Fatty acid biosynthesis in Clostridiales bacterium CIM:MAG 1534 (metagenomic species pangenome msp_1382)
Subsystem of Gut microbiome atlas model msp_1382, a genome-scale metabolic model of Clostridiales bacterium CIM:MAG 1534 (metagenomic species pangenome msp_1382). It holds 34 reactions.
The model file names no subsystems; reactions are grouped by the subsystem or pathway that their identifiers have in BiGG, VMH, KEGG or MetaCyc, so a group may be only a fragment of its pathway.

reaction | equation | compartment | EC | gene rule | PMID
rxn00533: Acetyl-CoA:carbon-dioxide ligase (ADP-forming) | ATP + Acetyl-CoA + H2CO3 <-> ADP + Phosphate + H+ + Malonyl-CoA | cytosol | 6.4.1.2 | - | -
rxn05465: malonyl-ACP:[acyl-carrier-protein] transferase | Malonyl-CoA + ACP <-> CoA + Malonyl-acyl-carrierprotein- | cytosol | 2.3.1.0, 2.3.1.39, 2.3.1.85, 2.3.1.86 | - | -
rxn05343: Octanoyl-[acyl-carrier protein]:malonyl-[acyl-carrier-protein] | H+ + Octanoyl-ACP + Malonyl-acyl-carrierprotein- -> CO2 + 3-oxodecanoyl-acp + ACP | cytosol | 2.3.1.41, 2.3.1.85, 2.3.1.86, 2.3.1.179, 2.3.1.180 | - | -
rxn05338: (3R)-3-Hydroxydecanoyl-[acyl-carrier-protein]:NADP+ oxidoreductase | NADPH + H+ + 3-oxodecanoyl-acp -> NADP + (R)-3-Hydroxydecanoyl-[acyl-carrier protein] | cytosol | 1.1.1.100, 2.3.1.85, 2.3.1.86 | - | -
rxn05333: (3R)-3-Hydroxybutanoyl-[acyl-carrier-protein] hydro-lyase | (R)-3-Hydroxydecanoyl-[acyl-carrier protein] <-> H2O + (2E)-Decenoyl-[acp] | cytosol | 2.3.1.85, 2.3.1.86, 4.2.1.58, 4.2.1.60, 4.2.1.61 | - | -
rxn05327: Decanoyl-[acyl-carrier protein]:malonyl-CoA | NADH + H+ + (2E)-Decenoyl-[acp] -> NAD + Decanoyl-ACP | cytosol | 1.3.1.9, 2.3.1.86 | - | -
rxn05348: Decanoyl-[acyl-carrier protein]:malonyl-[acyl-carrier-protein] | H+ + Decanoyl-ACP + Malonyl-acyl-carrierprotein- -> CO2 + 3-oxododecanoyl-acp + ACP | cytosol | 2.3.1.41, 2.3.1.85, 2.3.1.86, 2.3.1.179, 2.3.1.180 | - | -
rxn05340: (3R)-3-Hydroxydodecanoyl-[acyl-carrier-protein]:NADP+ oxidoreductase | NADPH + H+ + 3-oxododecanoyl-acp -> NADP + D-3-Hydroxydodecanoyl-[acp] | cytosol | 1.1.1.100, 2.3.1.85, 2.3.1.86 | - | -
rxn05331: (3R)-3-Hydroxybutanoyl-[acyl-carrier-protein] hydro-lyase | D-3-Hydroxydodecanoyl-[acp] <-> H2O + (2E)-Dodecenoyl-[acp] | cytosol | 2.3.1.85, 2.3.1.86, 4.2.1.58, 4.2.1.60, 4.2.1.61 | - | -
rxn05324: Dodecanoyl-[acyl-carrier protein]:malonyl-CoA | NADH + H+ + (2E)-Dodecenoyl-[acp] -> NAD + Dodecanoyl-ACP | cytosol | 1.3.1.9, 2.3.1.86 | - | -
rxn05345: dodecanoyl-[acyl-carrier-protein]:malonyl-[acyl-carrier-protein] | H+ + Dodecanoyl-ACP + Malonyl-acyl-carrierprotein- -> CO2 + 3-oxotetradecanoyl-acp + ACP | cytosol | 2.3.1.41, 2.3.1.85, 2.3.1.86, 2.3.1.179, 2.3.1.180 | - | -
rxn05342: (3R)-3-Hydroxytetradecanoyl-[acyl-carrier-protein]:NADP+ | NADPH + H+ + 3-oxotetradecanoyl-acp -> NADP + HMA | cytosol | 1.1.1.100, 2.3.1.85, 2.3.1.86 | - | -
rxn05335: (3R)-3-Hydroxypalmitoyl-[acyl-carrier-protein] hydro-lyase | HMA <-> H2O + (2E)-Tetradecenoyl-[acp] | cytosol | 2.3.1.85, 2.3.1.86, 4.2.1.61 | - | -
rxn05323: Tetradecanoyl-[acyl-carrier protein]:malonyl-CoA | NADH + H+ + (2E)-Tetradecenoyl-[acp] -> NAD + Myristoyl-ACP | cytosol | 1.3.1.9, 2.3.1.86 | - | -
rxn05344: Tetradecanoyl-[acyl-carrier protein]:malonyl-[acyl-carrier-protein] | H+ + Myristoyl-ACP + Malonyl-acyl-carrierprotein- -> CO2 + 3-oxohexadecanoyl-acp + ACP | cytosol | 2.3.1.41, 2.3.1.85, 2.3.1.86, 2.3.1.179, 2.3.1.180 | - | -
rxn05336: (3R)-3-Hydroxypalmitoyl-[acyl-carrier-protein]:NADP+ oxidoreductase | NADPH + H+ + 3-oxohexadecanoyl-acp -> NADP + R-3-hydroxypalmitoyl-acyl-carrierprotein- | cytosol | 1.1.1.100, 2.3.1.85, 2.3.1.86 | - | -
rxn05332: (3R)-3-Hydroxypalmitoyl-[acyl-carrier-protein] hydro-lyase | R-3-hydroxypalmitoyl-acyl-carrierprotein- <-> H2O + (2E)-Hexadecenoyl-[acp] | cytosol | 2.3.1.85, 2.3.1.86, 4.2.1.61 | - | -
rxn05328: Hexadecanoyl-[acyl-carrier protein]:malonyl-CoA | NADH + H+ + (2E)-Hexadecenoyl-[acp] -> NAD + hexadecanoyl-acp | cytosol | 1.3.1.9, 2.3.1.86 | - | -
rxn05346: butyryl-[acyl-carrier protein]:malonyl-[acyl-carrier-protein] | H+ + Butyryl-ACP + Malonyl-acyl-carrierprotein- -> CO2 + 3-Oxohexanoyl-[acp] + ACP | cytosol | 2.3.1.41, 2.3.1.85, 2.3.1.86, 2.3.1.179, 2.3.1.180 | - | -
rxn05337: (3R)-3-Hydroxyhexanoyl-[acyl-carrier-protein]:NADP+ oxidoreductase | NADPH + H+ + 3-Oxohexanoyl-[acp] -> NADP + D-3-Hydroxyhexanoyl-[acp] | cytosol | 1.1.1.100, 2.3.1.85, 2.3.1.86 | - | -
rxn05330: (3R)-3-Hydroxybutanoyl-[acyl-carrier-protein] hydro-lyase | D-3-Hydroxyhexanoyl-[acp] <-> H2O + (2E)-Hexenoyl-[acp] | cytosol | 2.3.1.85, 2.3.1.86, 4.2.1.58 | - | -
rxn05326: Hexanoyl-[acyl-carrier protein]:malonyl-CoA | NADH + H+ + (2E)-Hexenoyl-[acp] -> NAD + Hexanoyl-ACP | cytosol | 1.3.1.9, 2.3.1.86 | - | -
rxn05350: hexanoyl-[acyl-carrier protein]:malonyl-[acyl-carrier-protein] | H+ + Hexanoyl-ACP + Malonyl-acyl-carrierprotein- -> CO2 + 3-oxooctanoyl-acp + ACP | cytosol | 2.3.1.41, 2.3.1.85, 2.3.1.86, 2.3.1.179, 2.3.1.180 | - | -
rxn05341: (3R)-3-Hydroxyoctanoyl-[acyl-carrier-protein]:NADP+ oxidoreductase | NADPH + H+ + 3-oxooctanoyl-acp -> NADP + (R)-3-Hydroxyoctanoyl-[acyl-carrier protein] | cytosol | 1.1.1.100, 2.3.1.85, 2.3.1.86 | - | -
rxn05334: (3R)-3-Hydroxybutanoyl-[acyl-carrier-protein] hydro-lyase | (R)-3-Hydroxyoctanoyl-[acyl-carrier protein] <-> H2O + (2E)-Octenoyl-[acp] | cytosol | 2.3.1.85, 2.3.1.86, 4.2.1.58, 4.2.1.59, 4.2.1.61 | - | -
rxn05325: Octanoyl-[acyl-carrier protein]:malonyl-CoA | NADH + H+ + (2E)-Octenoyl-[acp] -> NAD + Octanoyl-ACP | cytosol | 1.3.1.9, 2.3.1.86 | - | -
rxn05347: Acyl-[acyl-carrier-protein]:malonyl-[acyl-carrier-protein] | H+ + Malonyl-acyl-carrierprotein- + Acetyl-ACP -> CO2 + Acetoacetyl-ACP + ACP | cytosol | 2.3.1.41, 2.3.1.85, 2.3.1.86, 2.3.1.179, 2.3.1.180 | - | -
rxn05339: (3R)-3-Hydroxybutanoyl-[acyl-carrier protein]:NADP+ oxidoreductase | NADP + (R)-3-Hydroxybutanoyl-[acyl-carrier protein] <-> NADPH + H+ + Acetoacetyl-ACP | cytosol | 1.1.1.100, 2.3.1.85, 2.3.1.86 | - | -
rxn00947: Palmitate:CoA ligase (AMP-forming) | ATP + CoA + H+ + Palmitate -> PPi + AMP + Palmitoyl-CoA | cytosol | 6.2.1.3 | - | -
rxn05329: (3R)-3-Hydroxybutanoyl-[acyl-carrier-protein] hydro-lyase | (R)-3-Hydroxybutanoyl-[acyl-carrier protein] <-> H2O + But-2-enoyl-[acyl-carrier protein] | cytosol | 4.2.1.58 | - | -
rxn05322: Butyryl-[acyl-carrier protein]:malonyl-CoA | NADH + H+ + But-2-enoyl-[acyl-carrier protein] -> NAD + Butyryl-ACP | cytosol | 1.3.1.9, 2.3.1.86 | - | -
rxn07577: 3oxoacyl-acp reductase (c18:0) | NADPH + H+ + 3-Oxostearoyl-[acp] -> NADP + 3-Hydroxystearoyl-[acp] | cytosol | 1.1.1.100 | - | -
rxn07578: 3hydroxyacyl-acp dehydratase (c18:0) | H2O + (2E)-Octadecenoyl-[acp] -> 3-Hydroxystearoyl-[acp] | cytosol | 4.2.1.- | - | -
rxn07579 | NADH + H+ + (2E)-Octadecenoyl-[acp] -> NAD + Stearoyl-[acyl-carrier protein] | cytosol | 1.3.1.- | - | -